Path2Models BMID000000140268: Lipoic acid metabolism
Organism: Salmonella enterica subsp. enterica serovar Typhi str. Ty2
6 reactions and 4 genes.
The model assigns no subsystems; reactions are grouped by the KEGG pathway of their KEGG reaction, so a group may be only a fragment of its pathway. Arrows are two-way because the pipeline did not curate directions.

1. R07771 (MNXR60509_i), EC 2.7.7.63
   AMP + a [lipoyl-carrier protein] N6-lipoyl-L-lysine <=> lipoyl-AMP(1-) + apoprotein  (intracellular)
   Genes: t4615

2. ATP:lipoate adenylyltransferase (MNXR8719_i), EC 2.7.7.63
   H(+) + lipoate + ATP <=> diphosphate(3-) + lipoyl-AMP(1-)  (intracellular)
   Genes: t4615 or MetaCyc_GH9O_5743_MONOMER

3. lipoyl-[acp]:protein N6-lipoyltransferase (MNXR60508_i), EC 2.3.1.181
   holo-[acyl-carrier protein] + a [lipoyl-carrier protein] N6-lipoyl-L-lysine <=> Lipoyl-[acp] + apoprotein  (intracellular)
   Genes: t2232

4. octanoyl-[acp]:sulfur sulfurtransferase (MNXR60507_i), EC 2.8.1.8
   2 5'-deoxyadenosine + 2 L-methionine zwitterion + Lipoyl-[acp] <=> 2 S-adenosyl-L-methionine + 2 a sulfur acceptor + octanoyl-[acyl-carrier protein]  (intracellular)
   Genes: t2234

5. protein N6-(octanoyl)lysine:sulfur sulfurtransferase (MNXR60506_i), EC 2.8.1.8
   2 5'-deoxyadenosine + 2 L-methionine zwitterion + a [lipoyl-carrier protein] N6-lipoyl-L-lysine <=> 2 S-adenosyl-L-methionine + Protein N6-(octanoyl)lysine + 2 a sulfur acceptor  (intracellular)
   Genes: t2234

6. octanoyl-[acp]:protein N6-octanoyltransferase (MNXR48828_i), EC 2.3.1.181
   apoprotein + octanoyl-[acyl-carrier protein] <=> Protein N6-(octanoyl)lysine + holo-[acyl-carrier protein]  (intracellular)
   Genes: t2232